Nucleotide interconversion in Mycobacterium abscessus 5S 0708
Subsystem of AGORA2 Mycobacterium abscessus 5S 0708, a genome-scale metabolic model of Mycobacterium abscessus 5S 0708, version 2.01. It holds 52 reactions and 38 genes.
Reactions are grouped by the subsystem they have in other AGORA2 strains.

reaction | equation | compartment | EC | gene rule | PMID
Adenylate Kinase | AMP + ATP ⇌ 2 ADP | cytoplasm | 2.7.4.3 | 1001730.3.3018_17.peg | -
adenylate kinase (Inorganic triphosphate) | AMP + triphosphate(5-) ⇌ ADP + Diphosphate | cytoplasm | 2.7.4.3 | HJ89_RS10725 | -
Adentylate Kinase (GTP) | AMP + GTP ⇌ ADP + GDP | cytoplasm | 2.7.4.10, 2.7.4.4 | 1001730.3.3018_17.peg | -
Adenylate Cyclase | ATP → 3,5-cyclic AMP(1-) + Diphosphate | cytoplasm | 4.6.1.1 | HJ89_RS02365 or HJ89_RS06935 or HJ89_RS24555 or HJ89_RS21050 or HJ89_RS05760 or HJ89_RS05760 or HJ89_RS24555 or HJ89_RS02365 or HJ89_RS06935 or HJ89_RS21050 | -
Adenosine Kinase | Adenosine + ATP → ADP + AMP + proton | cytoplasm | 2.7.1.20, 2.7.1.74 | HJ89_RS18895 | -
ADPribose Diphosphatase | ADPribose + Water → AMP + 2 proton + alpha-D-Ribose 5-phosphate | cytoplasm | 3.6.1.13 | HJ89_RS15850 or HJ89_RS17215 | -
Adenylosuccinate Synthase | L-aspartate + GTP + IMP → N6-(1,2-Dicarboxyethyl)-AMP + GDP + 2 proton + hydrogenphosphate | cytoplasm | 6.3.4.4 | 1001730.3.3580.peg | -
3, 5-Bisphosphate Nucleotidase | Water + adenosine 3,5-bismonophosphate(4-) → AMP + hydrogenphosphate | cytoplasm | 3.1.3.7, 3.1.3.97 | - | -
Cytidylate Kinase (CMP) | ATP + CMP ⇌ ADP + CDP | cytoplasm | 2.7.4.14, 2.7.4.25 | HJ89_RS17185 | -
adenylate kinase (CTP) | AMP + CTP ⇌ ADP + CDP | cytoplasm | - | 1001730.3.3018_17.peg | -
Nucleoside-Diphosphate Kinase (ATP:CDP) | ATP + CDP ⇌ ADP + CTP | cytoplasm | 2.7.4.6 | HJ89_RS20235 | -
Ribonucleoside-Diphosphate Reductase (CDP) | CDP + Reduced thioredoxin → dCDP + Water + Oxidized thioredoxin | cytoplasm | 1.17.4.1 | HJ89_RS12920 and HJ89_RS12865 and HJ89_RS12870 | -
adenylate kinase (dCTP) | AMP + dCTP ⇌ ADP + dCDP | cytoplasm | - | 1001730.3.3018_17.peg | -
Cytidylate Kinase (dCMP) | ATP + dCMP ⇌ ADP + dCDP | cytoplasm | 2.7.4.13, 2.7.4.14, 2.7.4.25 | HJ89_RS17185 | -
Nucleoside-Diphosphate Kinase (ATP:dCDP) | ATP + dCDP ⇌ ADP + dCTP | cytoplasm | 2.7.4.6 | HJ89_RS20235 | -
Deoxyadenosine Deaminase | 2-deoxyadenosine + Water + proton → Deoxyinosine + Ammonium | cytoplasm | 3.5.4.4 | HJ89_RS11260 | -
Deoxyguanylate Kinase (dGMP:ATP) | ATP + dGMP ⇌ ADP + dGDP | cytoplasm | 2.7.4.12, 2.7.4.13, 2.7.4.8 | HJ89_RS02950 | -
adenylate kinase (dGTP) | AMP + dGTP ⇌ ADP + dGDP | cytoplasm | - | 1001730.3.3018_17.peg | -
Nucleoside-Diphosphate Kinase (ATP:dGDP) | ATP + dGDP ⇌ ADP + dGTP | cytoplasm | 2.7.4.6 | HJ89_RS20235 | -
Deoxyuridine Phosphorylase | Deoxyuridine + hydrogenphosphate ⇌ 2-Deoxy-D-ribose 1-phosphate + uracil | cytoplasm | 2.4.2.1, 2.4.2.2, 2.4.2.3, 2.4.2.4 | HJ89_RS11310 | -
Guanosine ribohydrolase | Guanosine + Water → Guanine + D-ribose | cytoplasm | 3.2.2.1 | HJ89_RS11070 | -
IMP Dehydrogenase | Water + IMP + Nicotinamide adenine dinucleotide → proton + Nicotinamide adenine dinucleotide - reduced + Xanthosine 5-phosphate | cytoplasm | 1.1.1.205 | 1001730.3.2952_19.peg | -
GMP Synthase | ATP + L-glutamine + Water + Xanthosine 5-phosphate → AMP + L-glutamate + GMP + 2 proton + Diphosphate | cytoplasm | 6.3.5.2 | 1001730.3.1710_17.peg or 1001730.3.2954_17.peg or 1001730.3.2955_17.peg | -
Guanylate Kinase (GMP:ATP) | ATP + GMP ⇌ ADP + GDP | cytoplasm | 2.7.4.8 | HJ89_RS02950 | -
guanylate kinase (GMPdATP) | dATP + GMP ⇌ dADP + GDP | cytoplasm | 2.7.4.8 | HJ89_RS02950 | -
adenylate kinase (dATP) | AMP + dATP ⇌ ADP + dADP | cytoplasm | - | 1001730.3.3018_17.peg | -
Nucleoside-Diphosphate Kinase (ATP:dADP) | ATP + dADP ⇌ ADP + dATP | cytoplasm | 2.7.4.6 | HJ89_RS20235 | -
ATP:AMP Phosphotransferase Ec:2.7.4.11 | ATP + dAMP(2-) ⇌ ADP + dADP | cytoplasm | 2.7.4.11 | HJ89_RS10725 | -
Inosine hydrolase | Water + Inosine → Hypoxanthine + D-ribose | cytoplasm | 3.2.2.8 | HJ89_RS11070 | -
hypoxanthine dehydrogenase | Water + Hypoxanthine + Nicotinamide adenine dinucleotide → proton + Nicotinamide adenine dinucleotide - reduced + Xanthine | cytoplasm | 1.17.1.4 | HJ89_RS00945 or HJ89_RS00940 or HJ89_RS00945 | -
Purine-Nucleoside Phosphorylase (Xanthosine) | hydrogenphosphate + xanthosine ⇌ alpha-D-Ribose 1-phosphate + Xanthine | cytoplasm | 2.4.2.-, 2.4.2.1 | HJ89_RS11310 | -
Purine-Nucleoside Phosphorylase (Adenosine) | Adenosine + hydrogenphosphate ⇌ Adenine + alpha-D-Ribose 1-phosphate | cytoplasm | 2.4.2.1 | HJ89_RS11310 | -
Nucleoside-Diphosphate Kinase (ATP:GDP) | ATP + GDP ⇌ ADP + GTP | cytoplasm | 2.7.4.6 | HJ89_RS20235 | -
Nucleoside-Diphosphate Kinase (ATP:UDP) | ATP + UDP ⇌ ADP + UTP | cytoplasm | 2.7.4.6 | 1001730.3.1053_16.peg | -
CTP Synthase (NH3) | ATP + Ammonium + UTP → ADP + CTP + 2 proton + hydrogenphosphate | cytoplasm | 6.3.4.2 | HJ89_RS17220 | -
Uridine triphosphate:AMP phosphotransferase | AMP + UTP ⇌ ADP + UDP | cytoplasm | 2.7.4.10 | 1001730.3.3018_17.peg | -
guanosine-3,5-bis(diphosphate) 3-diphosphatase | Water + Guanosine 3,5-bis(diphosphate) → GDP + Diphosphate | cytoplasm | 3.1.7.2 | HJ89_RS22240 | -
Ribonucleoside-Diphosphate Reductase (ADP) | ADP + Reduced thioredoxin → dADP + Water + Oxidized thioredoxin | cytoplasm | 1.17.4.1 | HJ89_RS12865 and HJ89_RS12870 and HJ89_RS12920 | -
Ribonucleoside-Diphosphate Reductase (GDP) | GDP + Reduced thioredoxin → dGDP + Water + Oxidized thioredoxin | cytoplasm | 1.17.4.1 | HJ89_RS12870 and HJ89_RS12865 and HJ89_RS12920 | -
Ribonucleoside-Diphosphate Reductase (UDP) | Reduced thioredoxin + UDP → dUDP + Water + Oxidized thioredoxin | cytoplasm | 1.17.4.1 | HJ89_RS12865 and HJ89_RS12870 and HJ89_RS12920 | -
adenylate kinase (dUTP) | AMP + dUTP ⇌ ADP + dUDP | cytoplasm | - | 1001730.3.3018_17.peg | -
Nucleoside-Diphosphate Kinase (ATP:dUDP) | ATP + dUDP ⇌ ADP + dUTP | cytoplasm | 2.7.4.6 | HJ89_RS20235 | -
Sulfate Adenylyltransferase | ATP + proton + sulfate → 5-adenylyl sulfate(2-) + Diphosphate | cytoplasm | 2.7.7.4 | 1001730.3.1104_9.peg or 1001730.3.1105_10.peg or 1001730.3.3499_10.peg or 1001730.3.3500_9.peg or 1001730.3.988_9.peg or 1001730.3.989_10.peg | -
Adenylyl-Sulfate Kinase | 5-adenylyl sulfate(2-) + ATP → ADP + proton + Phosphoadenosine phosphosulfate | cytoplasm | 2.7.1.25 | 1001730.3.3500_9.peg or 1001730.3.988_9.peg | -
Thymidylate Synthase | dUMP + 5,10-Methylenetetrahydrofolate → 7,8-Dihydrofolate + dTMP | cytoplasm | 2.1.1.45 | 1001730.3.5189_20.peg | -
DTMP Kinase | ATP + dTMP → ADP + dTDP | cytoplasm | 2.7.4.12, 2.7.4.13, 2.7.4.9 | HJ89_RS11675 | -
adenylate kinase (dTTP) | AMP + dTTP ⇌ ADP + dTDP | cytoplasm | - | 1001730.3.3018_17.peg | -
Nucleoside-Diphosphate Kinase (ATP:dTDP) | ATP + dTDP ⇌ ADP + dTTP | cytoplasm | 2.7.4.6 | HJ89_RS20235 | -
uridylate kinase (UMP) | ATP + UMP → ADP + UDP | cytoplasm | 2.7.4.22 | 1001730.3.2172_15.peg | -
Xanthosine hydrolase | Water + xanthosine → D-ribose + Xanthine | cytoplasm | 3.2.2.8 | HJ89_RS11070 | -
ITPcytidine 5-phosphotransferase | Cytidine + ITP(3-) → CMP + proton + IDP(3-) | cytoplasm | 2.7.4.14 | HJ89_RS17185 | -
Nucleoside-Diphosphate Kinase (ATP:IDP) | ATP + IDP(3-) ⇌ ADP + ITP(3-) | cytoplasm | 2.7.4.6 | HJ89_RS20235 | -